ModelinRefCondition_csn_c (bgoli/cbmpy-dev): Transport, Outer Membrane Porin
Organism: an organism or community that the file does not name
44 reactions.
The model file names no subsystems; reactions are grouped by the subsystem or pathway that their identifiers have in BiGG, VMH, KEGG or MetaCyc, so a group may be only a fragment of its pathway.

reaction | equation | compartment | EC | gene rule | PMID
calcium (Ca+2) transport via diffusion (extracellular to periplasm) | Calcium [extracellular space] <-> Calcium [periplasm] | several | 3.6.3.8 | - | -
L-glutamate transport via diffusion (extracellular to periplasm) | L-Glutamate [extracellular space] <-> L-Glutamate [periplasm] | several | - | - | -
Glycine transport via diffusion (extracellular to periplasm) | Glycine [extracellular space] <-> Glycine [periplasm] | several | - | - | -
L-glutamine transport via diffusion (extracellular to periplasm) | L-Glutamine [extracellular space] <-> L-Glutamine [periplasm] | several | - | - | -
iron (II) transport via diffusion (extracellular to periplasm) | Fe2+ [extracellular space] <-> Fe2+ [periplasm] | several | - | - | -
molybdate transport via diffusion (extracellular to periplasm) | Molybdate [extracellular space] <-> Molybdate [periplasm] | several | - | - | -
H2O transport via diffusion (extracellular to periplasm) | H2O [extracellular space] <-> H2O [periplasm] | several | - | - | -
proton transport via diffusion (extracellular to periplasm) | H+ [extracellular space] <-> H+ [periplasm] | several | - | - | -
Malate transport via diffusion (extracellular to periplasm) | L-Malate [extracellular space] <-> L-Malate [periplasm] | several | - | - | -
pyruvate transport via diffusion (extracellular to periplasm) | Pyruvate [extracellular space] <-> Pyruvate [periplasm] | several | - | - | -
alpha-ketoglutarate transport via diffusion (extracellular to periplasm) | 2-Oxoglutarate [extracellular space] <-> 2-Oxoglutarate [periplasm] | several | - | - | -
hydrogen transport | H2 [extracellular space] <-> H2 [periplasm] | several | - | - | -
sucrose transport transport via diffusion (extracellular to periplasm) | Sucrose [extracellular space] <-> Sucrose [periplasm] | several | - | - | -
glucose transport via diffusion (extracellular to periplasm) | D-Glucose [extracellular space] <-> D-Glucose [periplasm] | several | - | - | -
L-leucine transport via diffusion (extracellular to periplasm) | L-Leucine [extracellular space] <-> L-Leucine [periplasm] | several | - | - | -
copper (Cu+2) transport via diffusion (extracellular to periplasm) | Cu2+ [extracellular space] <-> Cu2+ [periplasm] | several | - | - | -
L-alanine transport via diffusion (extracellular to periplasm) | L-Alanine [extracellular space] <-> L-Alanine [periplasm] | several | - | - | -
ammonia transport via diffusion (extracellular to periplasm) | Ammonium [extracellular space] <-> Ammonium [periplasm] | several | - | - | -
L-arginine transport via diffusion (extracellular to periplasm) | L-Arginine [extracellular space] <-> L-Arginine [periplasm] | several | - | - | -
sulfate transport via diffusion (extracellular to periplasm) | Sulfate [extracellular space] <-> Sulfate [periplasm] | several | - | - | -
spermidine transport via diffusion (extracellular to periplasm) | Spermidine [extracellular space] <-> Spermidine [periplasm] | several | - | - | -
L-proline transport via diffusion (extracellular to periplasm) | L-Proline [extracellular space] <-> L-Proline [periplasm] | several | - | - | -
putrescine transport via diffusion (extracellular to periplasm) | Putrescine [extracellular space] <-> Putrescine [periplasm] | several | - | - | -
Ethanol transport via diffusion (extracellular to periplasm) | Ethanol [extracellular space] <-> Ethanol [periplasm] | several | - | - | -
L-histidine transport via diffusion (extracellular to periplasm) | L-Histidine [extracellular space] <-> L-Histidine [periplasm] | several | - | - | -
oxygen transport via diffusion (extracellular to periplasm) | O2 [extracellular space] <-> O2 [periplasm] | several | - | - | -
iron (III) transport via diffusion (extracellular to periplasm) | Fe3+ [extracellular space] <-> Fe3+ [periplasm] | several | - | - | -
acetate transport via diffusion (extracellular to periplasm) | Acetate [extracellular space] <-> Acetate [periplasm] | several | - | - | -
Manganese (Mn+2) transport via diffusion (extracellular to periplasm) | Mn2+ [extracellular space] <-> Mn2+ [periplasm] | several | - | - | -
sodium transport via diffusion (extracellular to periplasm) | Sodium [extracellular space] <-> Sodium [periplasm] | several | - | - | -
L-lysine transport via diffusion (extracellular to periplasm) | L-Lysine [extracellular space] <-> L-Lysine [periplasm] | several | - | - | -
Urea transport via diffusion (extracellular to periplasm) | Urea [extracellular space] <-> Urea [periplasm] | several | - | - | -
nitrate transport via diffusion (extracellular to periplasm) | Nitrate [extracellular space] <-> Nitrate [periplasm] | several | - | - | -
fumarate transport via diffusion (extracellular to periplasm) | Fumarate [extracellular space] <-> Fumarate [periplasm] | several | - | - | -
D-fructose transport via diffusion (extracellular to periplasm) | D-Fructose [extracellular space] <-> D-Fructose [periplasm] | several | - | - | -
cobalt (Co+2) transport via diffusion (extracellular to periplasm) | Co2+ [extracellular space] <-> Co2+ [periplasm] | several | - | - | -
succinate transport via diffusion (extracellular to periplasm) | Succinate [extracellular space] <-> Succinate [periplasm] | several | - | - | -
Cyanate transport via diffusion (extracellular to periplasm) | Cyanate [extracellular space] <-> Cyanate [periplasm] | several | - | - | -
phosphate transport via diffusion (extracellular to periplasm) | Phosphate [extracellular space] <-> Phosphate [periplasm] | several | - | - | -
citrate transport via diffusion (extracellular to periplasm) | Citrate [extracellular space] <-> Citrate [periplasm] | several | - | - | -
L-serine transport via diffusion (extracellular to periplasm) | L-Serine [extracellular space] <-> L-Serine [periplasm] | several | - | - | -
CO2 transport via diffusion (extracellular to periplasm) | CO2 [extracellular space] <-> CO2 [periplasm] | several | - | - | -
zinc (Zn+2) transport via diffusion (extracellular to periplasm) | Zinc [extracellular space] <-> Zinc [periplasm] | several | - | - | -
magnesium (Mg+2) transport via diffusion (extracellular to periplasm) | magnesium [extracellular space] <-> magnesium [periplasm] | several | - | - | -